# Histidine metabolism - Streptomyces sp. YIM 121038
KEGG pathway styi00340
Organism: Streptomyces sp. YIM 121038 (Prokaryotes > Bacteria > Actinomycetota > Streptomyces)
The steps and any description are KEGG's general ones. This genome's genes are matched to them by orthology.
Class: Metabolism > Amino acid metabolism

Histidine biosynthesis, PRPP => histidine (module M00026, complete in this genome)
1) 5-Phospho-alpha-D-ribose 1-diphosphate <=> 1-(5-Phospho-D-ribosyl)-ATP. 1-(5-Phospho-D-ribosyl)-ATP + Diphosphate <=> ATP + 5-Phospho-alpha-D-ribose 1-diphosphate (R01071, EC 2.4.2.17). Catalysed by ATP phosphoribosyltransferase: hisG (C9F11_07565).
2) 1-(5-Phospho-D-ribosyl)-ATP => Phosphoribosyl-AMP. 1-(5-Phospho-D-ribosyl)-ATP + H2O <=> Phosphoribosyl-AMP + Diphosphate (R04035, EC 3.6.1.31). Catalysed by phosphoribosyl-ATP pyrophosphohydrolase: hisE (C9F11_07570).
3) Phosphoribosyl-AMP => 5-(5-Phospho-D-ribosylaminoformimino)-1-(5-phosphoribosyl)-imidazole-4-carboxamide. Phosphoribosyl-AMP + H2O <=> 5-(5-Phospho-D-ribosylaminoformimino)-1-(5-phosphoribosyl)-imidazole-4-carboxamide (R04037, EC 3.5.4.19). Catalysed by phosphoribosyl-AMP cyclohydrolase: C9F11_11510.
4) 5-(5-Phospho-D-ribosylaminoformimino)-1-(5-phosphoribosyl)-imidazole-4-carboxamide <=> N-(5'-Phospho-D-1'-ribulosylformimino)-5-amino-1-(5''-phospho-D-ribosyl)-4-imidazolecarboxamide (R04640, EC 5.3.1.16). Catalysed by phosphoribosyl isomerase A: priA2 (C9F11_11530).
5) N-(5'-Phospho-D-1'-ribulosylformimino)-5-amino-1-(5''-phospho-D-ribosyl)-4-imidazolecarboxamide => D-erythro-1-(Imidazol-4-yl)glycerol 3-phosphate. N-(5'-Phospho-D-1'-ribulosylformimino)-5-amino-1-(5''-phospho-D-ribosyl)-4-imidazolecarboxamide + L-Glutamine <=> D-erythro-1-(Imidazol-4-yl)glycerol 3-phosphate + 1-(5'-Phosphoribosyl)-5-amino-4-imidazolecarboxamide + L-Glutamate (R04558, EC 4.3.2.10). Catalysed by imidazole glycerol-phosphate synthase subunit HisF: hisF (C9F11_11520); imidazole glycerol-phosphate synthase subunit HisH: hisH (C9F11_11535).
6) D-erythro-1-(Imidazol-4-yl)glycerol 3-phosphate => 3-(Imidazol-4-yl)-2-oxopropyl phosphate. D-erythro-1-(Imidazol-4-yl)glycerol 3-phosphate <=> 3-(Imidazol-4-yl)-2-oxopropyl phosphate + H2O (R03457, EC 4.2.1.19). Catalysed by imidazoleglycerol-phosphate dehydratase: hisB (C9F11_11545).
7) 3-(Imidazol-4-yl)-2-oxopropyl phosphate <=> L-Histidinol phosphate. L-Histidinol phosphate + 2-Oxoglutarate <=> 3-(Imidazol-4-yl)-2-oxopropyl phosphate + L-Glutamate (R03243, EC 2.6.1.9). Catalysed by histidinol-phosphate aminotransferase: hisC1 (C9F11_04455), cobD (C9F11_10475), hisC2 (C9F11_11550), pat2 (C9F11_20520), hisC3 (C9F11_45375).
8) L-Histidinol phosphate => L-Histidinol. L-Histidinol phosphate + H2O <=> L-Histidinol + Orthophosphate (R03013, EC 3.1.3.15). Catalysed by histidinol-phosphatase: hisN (C9F11_26925).
9) L-Histidinol => L-Histidinal. L-Histidinol + NAD+ <=> L-Histidinal + NADH + H+ (R03012, EC 1.1.1.23). Catalysed by histidinol dehydrogenase: hisD (C9F11_11555).
10) L-Histidinal => L-Histidine. L-Histidinal + H2O + NAD+ <=> L-Histidine + NADH + H+ (R01163, EC 1.1.1.23). Catalysed by histidinol dehydrogenase: hisD.

Ergothioneine biosynthesis, bacteria, histidine => ergothioneine (module M01062, partly present)
1) L-Glutamate + L-Cysteine => gamma-L-Glutamyl-L-cysteine. ATP + L-Glutamate + L-Cysteine <=> ADP + Orthophosphate + gamma-L-Glutamyl-L-cysteine (R00894, EC 6.3.2.2). Catalysed by glutamate---cysteine ligase: gshA (C9F11_34840).
2) New starting compound: L-Histidine => Hercynine. L-Histidine + 3 S-Adenosyl-L-methionine + H+ <=> Hercynine + 3 S-Adenosyl-L-homocysteine (R01169, EC 2.1.1.44). Catalysed by L-histidine Nalpha-methyltransferase: egtD (C9F11_34825).
3) gamma-L-Glutamyl-L-cysteine + Hercynine => gamma-L-Glutamyl-S-(hercyn-2-yl)-L-cysteine S-oxide. Hercynine + gamma-L-Glutamyl-L-cysteine + Oxygen <=> gamma-L-Glutamyl-S-(hercyn-2-yl)-L-cysteine S-oxide + H2O (R11013, EC 1.14.99.50). Catalysed by gamma-glutamyl hercynylcysteine S-oxide synthase: egtB (C9F11_34835).
4) gamma-L-Glutamyl-S-(hercyn-2-yl)-L-cysteine S-oxide => S-(Hercyn-2-yl)-L-cysteine S-oxide. gamma-L-Glutamyl-S-(hercyn-2-yl)-L-cysteine S-oxide + H2O <=> S-(Hercyn-2-yl)-L-cysteine S-oxide + L-Glutamate (R11021, EC 3.5.1.118). Catalysed by gamma-glutamyl hercynylcysteine S-oxide hydrolase: egtC (C9F11_34830).
5) S-(Hercyn-2-yl)-L-cysteine S-oxide => Ergothioneine. Reaction R11023. No gene is listed for this step.

Histidine degradation, histidine => N-formiminoglutamate => glutamate (module M00045, partly present)
1) L-Histidine => Urocanate. L-Histidine <=> Urocanate + Ammonia (R01168, EC 4.3.1.3). Catalysed by histidine ammonia-lyase: hutH (C9F11_25835).
2) Urocanate => 4-Imidazolone-5-propanoate. 4-Imidazolone-5-propanoate <=> Urocanate + H2O (R02914, EC 4.2.1.49). Catalysed by urocanate hydratase: hutU (C9F11_17000).
3) 4-Imidazolone-5-propanoate => N-Formimino-L-glutamate. 4-Imidazolone-5-propanoate + H2O <=> N-Formimino-L-glutamate (R02288, EC 3.5.2.7). Catalysed by imidazolonepropionase: hutI (C9F11_17015).
4) N-Formimino-L-glutamate => N-Formyl-L-glutamate. Reaction R02286. No gene is listed for this step.
5) N-Formyl-L-glutamate => L-Glutamate. Reaction R00525. No gene is listed for this step.

Further reactions
- Imidazole-4-acetaldehyde => Imidazole-4-acetate. Imidazole-4-acetaldehyde + NAD+ + H2O <=> Imidazole-4-acetate + NADH + H+ (R04065, EC 1.2.1.3). Catalysed by aldehyde dehydrogenase (NAD+): ald1 (C9F11_01205), C9F11_09190, geoB1 (C9F11_13055), yfmT (C9F11_23155), aldA (C9F11_25725), geoB2 (C9F11_36270), alkH (C9F11_38760), ald4 (C9F11_45780).

Modules complete in this genome
- Histidine biosynthesis, PRPP => histidine (M00026)
